Cardiolipin Biosynthesis CL(10:0/i-18:0/25:0/25:0) (SMP0605580)

Organism: Rattus norvegicus
Category: Metabolite Pathway / Metabolic
Propagated by homology from SMP0182129

Description:
Cardiolipin (CL) is an important component of the inner mitochondrial membrane where it constitutes about 20% of the total lipid composition. It is essential for the optimal function of numerous enzymes that are involved in mitochondrial energy metabolism (Wikipedia). Cardiolipin biosynthesis occurs mainly in the mitochondria, but there also exists an alternative synthesis route for CDP-diacylglycerol that takes place in the endoplasmic reticulum. This second route may supplement this pathway. All membrane-localized enzymes are coloured dark green in the image. First, dihydroxyacetone phosphate (or glycerone phosphate) from glycolysis is used by the cytosolic enzyme glycerol-3-phosphate dehydrogenase [NAD(+)] to synthesize sn-glycerol 3-phosphate. Second, the mitochondrial outer membrane enzyme glycerol-3-phosphate acyltransferase esterifies an acyl-group to the sn-1 position of sn-glycerol 3-phosphate to form 1-acyl-sn-glycerol 3-phosphate (lysophosphatidic acid or LPA). Third, the enzyme 1-acyl-sn-glycerol-3-phosphate acyltransferase converts LPA into phosphatidic acid (PA or 1,2-diacyl-sn-glycerol 3-phosphate) by esterifying an acyl-group to the sn-2 position of the glycerol backbone. PA is then transferred to the inner mitochondrial membrane to continue cardiolipin synthesis. Fourth, magnesium-dependent phosphatidate cytidylyltransferase catalyzes the conversion of PA into CDP-diacylglycerol. Fifth, CDP-diacylglycerol--glycerol-3-phosphate 3-phosphatidyltransferase synthesizes phosphatidylglycerophosphate (PGP). Sixth, phosphatidylglycerophosphatase and protein-tyrosine phosphatase dephosphorylates PGP to form phosphatidylglycerol (PG). Last, cardiolipin synthase catalyzes the synthesis of cardiolipin by transferring a phosphatidyl group from a second CDP-diacylglycerol to PG. It requires a divalent metal cation cofactor.

References:
PMID 15057822, PMID 22673903, PMID 15489334, PMID 15632090